AGORA2 Escherichia coli KTE230: Plant polysaccharide degradation
Organism: Escherichia coli KTE230
5 reactions and 4 genes.

1. UDP-apiose:apigenin 7-O-beta-D-glucoside 2-O-beta-D-apiofuranosyltransferase
   Apigenin 7-O-beta-D-glucoside + UDP-apiose <-> Apigenin 7-O-[beta-D-apiosyl-(1->2)-beta-D-glucoside] + proton + UDP  (cytosol)
   Genes: A17Y_RS20350

2. ATP:L-arabinose 1-phosphotransferase
   L-arabinose + ATP <-> ADP + beta-L-Arabinose 1-phosphate  (cytosol)
   Genes: WP_000144110.1 or A17Y_RS01585

3. a-galactosidase (melibiose), EC 3.2.1.22
   Water + Melibiose -> D-Galactose + D-glucose  (cytosol)
   Genes: A17Y_RS00315
   MetaNetX MNXR93706

4. a-galactosidase (stachyose), EC 3.2.1.22
   Water + Stachyose <-> D-Galactose + Raffinose  (cytosol)
   Genes: A17Y_RS00315
   MetaNetX MNXR35877

5. Raffinose galactohydrolase, EC 3.2.1.22
   Water + Raffinose -> D-Galactose + Sucrose  (cytosol)
   Genes: A17Y_RS00315
   MetaNetX MNXR32322

Genes: A17Y_RS20350, WP_000144110.1, A17Y_RS01585, A17Y_RS00315